One subsystem of 888727.210 (emmamglass/PATHGENN), a genome-scale metabolic model of Eubacterium sulci ATCC 35585: 9 reactions and 8 genes.
The model file names no subsystems; reactions are grouped by the subsystem or pathway that their identifiers have in BiGG, VMH, KEGG or MetaCyc, so a group may be only a fragment of its pathway.
The model names genes by KEGG entries, such as euu:ADJ67_05490. These are probably homologs, not this organism's own genes.

reaction | equation | compartment | EC | gene rule | PMID
6-Methylthiopurine 5'-Monophosphate Ribonucleotide:Diphosphate Phospho-D-Ribosyltransferase | 6-Methylmercaptopurine + PRPP <=> 6-Methylthioinosine-5'-monophosphate + PPi + H+ | cytosol | 2.4.2.8 | euu:ADJ67_05490 | -
6-Thioinosine 5'-Monophosphate:Diphosphate Phospho-D-Ribosyltransferase | Mercaptopurine + PRPP <=> 6-Thioinosine 5'-monophosphate + PPi + H+ | cytosol | 2.4.2.8 | euu:ADJ67_05490 | -
6-thioinosine 5'-monophosphate:NAD+ oxidoreductase | H2O + NAD + 6-Thioinosine 5'-monophosphate <=> 6-Thioxanthine 5'-monophosphate + NADH + H+ | cytosol | 1.1.1.205 | euu:ADJ67_06165 | -
6-Thioxanthine 5'-Monophosphate:L-Glutamine Amido-Ligase (Amp-Forming) | H2O + ATP + L-Glutamine + 6-Thioxanthine 5'-monophosphate <=> 6-Thioguanosine monophosphate + PPi + AMP + L-Glutamate + 3 H+ | cytosol | 6.3.5.2 | euu:ADJ67_06160 or marc:AR505_0706 | -
6-Thioguanosine Monophosphate:Diphosphate Phospho-D-Ribosyltransferase | Thioguanine + PRPP <=> 6-Thioguanosine monophosphate + PPi + H+ | cytosol | 2.4.2.8 | euu:ADJ67_05490 | -
5-fluorouridine:phosphate alpha-D-ribosyltransferase | Ribose 1-phosphate + 5-FU => 5-Fluorouridine + Phosphate | cytosol | 2.4.2.3 | spoa:EQM13_03920 | -
ATP:5-fluorouridine 5'-phosphotransferase | 5-Fluorouridine + ATP <=> 5-Fluorouridine monophosphate + ADP + H+ | cytosol | 2.7.1.48 | euu:ADJ67_07680 | -
5'-deoxy-5-fluorocytidine aminohydrolase | 5'-Deoxy-5-fluorocytidine + H2O + H+ <=> Doxifluridine + NH3 | cytosol | 3.5.4.5 | euu:ADJ67_03375 | -
ATP:5-fluorodeoxyuridine 5'-phosphotransferase | Floxuridine + ATP <=> 5-Fluorodeoxyuridine monophosphate + ADP + H+ | cytosol | 2.7.1.21 | euu:ADJ67_03895 | -

Genes: euu:ADJ67_05490, euu:ADJ67_07680, spoa:EQM13_03920, euu:ADJ67_06165, euu:ADJ67_03375, euu:ADJ67_06160, marc:AR505_0706, euu:ADJ67_03895

Subsystem: Drug metabolism - other enzymes